cob(II)yrinate a,c-diamide biosynthesis II (late cobalt incorporation) in an organism that the file does not name
Subsystem of halo_metacycmodel_100 (Halo-GEM), a genome-scale metabolic model of an organism that the file does not name. It holds 12 reactions and 11 genes.

1. precorrin-6B (C15) methyltransferase (RXN-13824)
   precorrin-6B + H+ + S-Adenosyl-L-methionine -> S-adenosyl-L-homocysteine + CO2 + precorrin-7  (system)
   Genes: TD01GL001474
   Evidence: PMID 23042036

2. precorrin-7 (C5) methyltransferase (RXN-13826)
   precorrin-7 + S-Adenosyl-L-methionine -> S-adenosyl-L-homocysteine + precorrin-8x + 2 H+  (system)
   Genes: TD01GL001474
   Evidence: PMID 23042036

3. precorrin-8x methylmutase (5.4.1.2-RXN), EC 5.4.99.61
   precorrin-8x + H+ <-> hydrogenobyrinate  (system)
   Genes: TD01GL001470

4. hydrogenobyrinate a,c-diamide synthase (R341-RXN), EC 6.3.5.9
   2 ATP + hydrogenobyrinate + 2 L-glutamine + 2 H2O -> 2 ADP + hydrogenobyrinate a,c-diamide + 2 L-glutamate + 2 H+ + 2 phosphate  (system)
   Genes: TD01GL001466

5. cobaltochelatase (R342-RXN), EC 6.6.1.2
   ATP + Co2+ + hydrogenobyrinate a,c-diamide + H2O -> ADP + cob(II)yrinate a,c-diamide + 3 H+ + phosphate  (system)
   Genes: TD01GL001468

6. precorrin-3B (C17)-methyltransferase (2.1.1.131-RXN), EC 2.1.1.131
   precorrin-3B + S-Adenosyl-L-methionine -> S-adenosyl-L-homocysteine + precorrin-4 + 2 H+  (system)
   Genes: TD01GL001472

7. precorrin-4 (C11)-methyltransferase (2.1.1.133-RXN), EC 2.1.1.133
   precorrin-4 + S-Adenosyl-L-methionine -> S-adenosyl-L-homocysteine + precorrin-5 + H+  (system)
   Genes: TD01GL001476

8. precorrin-5 (C1)-methyltransferase (R322-RXN), EC 2.1.1.152
   precorrin-5 + S-Adenosyl-L-methionine + H2O -> acetate + S-adenosyl-L-homocysteine + precorrin-6A + 2 H+  (system)
   Genes: TD01GL001477

9. precorrin-6A reductase (1.3.1.54-RXN), EC 1.3.1.54
   precorrin-6B + NADP+ <-> precorrin-6A + NADPH + H+  (system)
   Genes: TD01GL001473

10. uroporphyrinogen-III C-methyltransferase;uroporphyrin-III (C2)-methyltransferase;S-adenosyl-L-methionine:uroporphyrinogen-III C-methyltransferase;uroporphyrinogen-III (C2)-methyltransferase (UROPORIIIMETHYLTRANSA-RXN)
   S-Adenosyl-L-methionine + uroporphyrinogen-III -> S-adenosyl-L-homocysteine + precorrin-1 + H+  (system)
   Genes: TD01GL000883 or TD01GL001649

11. uroporphyrinogen-III (C7)-methyltransferase;uroporphyrin-III (C7)-methyltransferase;precorrin-1 C-methyltransferase;S-adenosyl-L-methionine:precorrin-1 C-methyltransferase (RXN-8675)
   precorrin-1 + S-Adenosyl-L-methionine -> S-adenosyl-L-homocysteine + precorrin-2  (system)
   Genes: TD01GL000883 or TD01GL001649

12. precorrin-2 (C20)-methyltransferase (2.1.1.130-RXN), EC 2.1.1.130
   precorrin-2 + S-Adenosyl-L-methionine -> S-adenosyl-L-homocysteine + precorrin-3A + H+  (system)
   Genes: TD01GL001471

Genes: TD01GL001474, TD01GL001470, TD01GL000883, TD01GL001649, TD01GL001476, TD01GL001472, TD01GL001471, TD01GL001473, TD01GL001468, TD01GL001466, TD01GL001477